One subsystem of AGORA2 Streptococcus mutans 66 2A, a genome-scale metabolic model of Streptococcus mutans 66 2A, version 2.01: 30 reactions and 44 genes.

- H2O + Salicin 6-phosphate -> 2-(Hydroxymethyl)phenol + D-Glucose 6-phosphate in the cytosol. 6-phospho-beta-glucosidase (EC 3.2.1.86), encoded by SMU94_RS03650 or WP_002303881.1 or SMU94_RS08635 or WP_002303925.1 or WP_002284651.1 or SMU94_RS08940.
- D-Glucose 6-phosphate <-> beta-D-glucose 6-phosphate in the cytosol. alpha-D-Glucose 6-phosphate ketol-isomerase (EC 5.3.1.9), encoded by SMU94_RS01645 or I6L88_RS07480.
- beta-D-glucose 6-phosphate <-> D-Fructose 6-phosphate in the cytosol. beta-D-Glucose 6-phosphate ketol-isomerase (EC 5.3.1.9), encoded by I6L88_RS07480 or SMU94_RS01645.
- ATP + D-Fructose 6-phosphate -> ADP + D-Fructose 1,6-bisphosphate + H+ in the cytosol. Phosphofructokinase (EC 2.7.1.11), encoded by 857111.3.553_22.peg.
- D-Fructose 1,6-bisphosphate <-> Dihydroxyacetone phosphate + Glyceraldehyde 3-phosphate in the cytosol. Fructose-Bisphosphate Aldolase (EC 4.1.2.13), encoded by 857111.3.144_5.peg or 857111.3.1544_5.peg.
- Dihydroxyacetone phosphate <-> Glyceraldehyde 3-phosphate in the cytosol. Triose-Phosphate Isomerase (EC 5.3.1.1), encoded by 857111.3.1088_45.peg.
- Glyceraldehyde 3-phosphate + H2O + NADP+ -> 3-Phospho-D-glycerate + 2 H+ + NADPH in the cytosol. glyceraldehyde-3-phosphate dehydrogenase (NADP+) irreversible, encoded by SMU94_RS04135.
- 3-Phospho-D-glycerate + ATP <-> 3-Phospho-D-glyceroyl phosphate + ADP in the cytosol. Phosphoglycerate Kinase (EC 2.7.2.3), encoded by 857111.3.1461_30.peg.
- Glyceraldehyde 3-phosphate + NAD+ + phosphate <-> 3-Phospho-D-glyceroyl phosphate + H+ + NADH in the cytosol. Glyceraldehyde-3-Phosphate Dehydrogenase (EC 1.2.1.12, 1.2.1.59), encoded by 857111.3.1730_11.peg.
- Glyceraldehyde 3-phosphate + NADP+ + phosphate <-> 3-Phospho-D-glyceroyl phosphate + H+ + NADPH in the cytosol. D-Glyceraldehyde-3-phosphate:NADP+ oxidoreductase(phosphorylating) (EC 1.2.1.13, 1.2.1.59), encoded by 857111.3.1056_12.peg.
- D-Glycerate 2-phosphate <-> 3-Phospho-D-glycerate in the cytosol. Phosphoglycerate Mutase (EC 5.4.2.1, 5.4.2.11, 5.4.2.12), encoded by 857111.3.1775_33.peg.
- D-Glucose 6-phosphate <-> D-Fructose 6-phosphate in the cytosol. Glucose-6-Phosphate Isomerase (EC 5.3.1.9), encoded by 857111.3.1568_27.peg.
- D-Glucose 1-phosphate <-> D-Glucose 6-phosphate in the cytosol. Phosphoglucomutase (EC 5.4.2.2, 5.4.2.5, 5.4.2.8), encoded by WP_002276360.1 or SMU94_RS07215.
- H2O + Salicin 6-phosphate -> 2-(Hydroxymethyl)phenol + beta-D-glucose 6-phosphate in the cytosol. Salicin 6 phosphate glucohydrolase (EC 3.2.1.86), encoded by (SMU94_RS08940 or SMU94_RS08635 or WP_002284651.1 or WP_002303925.1 or WP_002303881.1 or SMU94_RS03650) or (SMU94_RS08940 or WP_002303925.1 or WP_002284651.1 or SMU94_RS08635 or WP_002303881.1 or SMU94_RS03650).
- Arbutin 6-phosphate + H2O -> D-Glucose 6-phosphate + Hydroquinone in the cytosol. Arbutin 6-phosphate glucohydrolase (EC 3.2.1.86), encoded by SMU94_RS08940 or SMU94_RS08635 or WP_002303925.1 or WP_002284651.1 or WP_002303881.1 or SMU94_RS03650.
- Arbutin 6-phosphate + H2O -> beta-D-glucose 6-phosphate + Hydroquinone in the cytosol. Arbutin 6-phosphate glucohydrolase (EC 3.2.1.86), encoded by (WP_002303881.1 or SMU94_RS03650 or SMU94_RS08940 or WP_002303925.1 or WP_002284651.1 or SMU94_RS08635) or (SMU94_RS08940 or WP_002303925.1 or WP_002284651.1 or SMU94_RS08635 or WP_002303881.1 or SMU94_RS03650).
- Acetate + ATP + CoA -> Acetyl-CoA + AMP + Diphosphate in the cytosol. Acetyl Coenzyme A Synthetase (EC 6.2.1.1), no gene assigned.
- S-Acetyldihydrolipoamide + CoA <-> Acetyl-CoA + dihydrolipoamide in the cytosol. pyruvate dehydrogenase (dihydrolipoamide) reversible (EC 2.3.1.12), encoded by SMU94_RS08085 or SMU94_RS00295.
- dihydrolipoamide + NAD+ -> H+ + lipoamide + NADH in the cytosol. pyruvate dehydrogenase (dihydrolipoamide dehydrogenase) (EC 1.8.1.4), encoded by WP_002304341.1 or SMU94_RS05370.
- Ethanol + NAD+ <-> Acetaldehyde + H+ + NADH in the cytosol. alcohol dehydrogenase (ethanol) (EC 1.1.1.1, 1.1.1.71), encoded by (SMU94_RS05445 or SMU94_RS00320) or (SMU94_RS00320 or SMU94_RS05445).
- 6-Phospho-beta-D-glucosyl-(1,4)-D-glucose + H2O -> D-Glucose 6-phosphate + D-glucose in the cytosol. 6-phospho-beta-glucosidase (EC 3.2.1.86), encoded by (SMU94_RS08940 or SMU94_RS08635 or WP_002284651.1 or WP_002303925.1 or WP_002303881.1 or SMU94_RS03650) or (SMU94_RS08940 or SMU94_RS08635 or WP_002303925.1 or WP_002284651.1 or WP_002303881.1 or SMU94_RS03650).
- beta D-glucose <-> D-glucose in the cytosol. aldose 1-epimerase (glucose), reversible (EC 5.1.3.3), encoded by SMU94_RS01265 or I6L88_RS00900.
- ATP + D-glucose -> ADP + D-Glucose 6-phosphate + H+ in the cytosol. Hexokinase (D-Glucose:ATP) (EC 2.7.1.1, 2.7.1.2), encoded by WP_002275600.1 or SMU94_RS02555.
- D-Glycerate 2-phosphate <-> H2O + Phosphoenolpyruvate in the cytosol. Enolase (EC 4.2.1.11), encoded by 857111.3.1738_3.peg.
- ADP + H+ + Phosphoenolpyruvate -> ATP + Pyruvate in the cytosol. Pyruvate Kinase (EC 2.7.1.40), encoded by 857111.3.554_36.peg.
- L-lactate + NAD+ <-> H+ + NADH + Pyruvate in the cytosol. L-Lactate Dehydrogenase (EC 1.1.1.27), encoded by (SMU94_RS06230 or I6L88_RS03870) or (SMU94_RS06230 or I6L88_RS03870).
- ATP + D-Fructose 1-phosphate -> ADP + D-Fructose 1,6-bisphosphate + H+ in the cytosol. fructose-1-phosphate kinase (EC 2.7.1.56), encoded by (SMU94_RS01755 or WP_002302742.1 or SMU94_RS07755) and (SMU94_RS01755 or pfkB or SMU94_RS01115 or pfkB).
- ATP + D-Glucose 1-phosphate + H+ -> ADP alpha-D-glucoside(2-) + Diphosphate in the cytosol. glucose-1-phosphate adenylyltransferase (EC 2.7.7.27), encoded by SMU94_RS07585 and (WP_002304051.1 or SMU94_RS07580).
- ATP + beta D-glucose -> ADP + beta-D-glucose 6-phosphate + H+ in the cytosol. ATPD-glucose 6-phosphotransferase (EC 2.7.1.1), encoded by WP_002275600.1 or SMU94_RS02555.
- ATP + D-Tagatose 6-phosphate -> ADP + H+ + D-Tagatose 1,6-biphosphate in the cytosol. Phosphofructokinase (EC 2.7.1.11), encoded by ((SMU94_RS01755 or SMU94_RS07755 or WP_002302742.1) and (pfkB or SMU94_RS01755 or SMU94_RS01115 or pfkB)) or SMU94_RS06555 or WP_002263586.1.

Genes: SMU94_RS03650, WP_002303881.1, SMU94_RS08635, WP_002303925.1, WP_002284651.1, SMU94_RS08940, SMU94_RS05445, SMU94_RS00320, SMU94_RS04135, 857111.3.1738_3.peg, 857111.3.144_5.peg, 857111.3.1544_5.peg, SMU94_RS01755, WP_002302742.1, SMU94_RS07755, pfkB, SMU94_RS01115, SMU94_RS01645, I6L88_RS07480, SMU94_RS01265, I6L88_RS00900, 857111.3.1730_11.peg, 857111.3.1056_12.peg, SMU94_RS07585, WP_002304051.1, SMU94_RS07580, WP_002275600.1, SMU94_RS02555, SMU94_RS06230, I6L88_RS03870, SMU94_RS08085, SMU94_RS00295, WP_002304341.1, SMU94_RS05370, 857111.3.553_22.peg, SMU94_RS06555, WP_002263586.1, 857111.3.1568_27.peg, 857111.3.1461_30.peg, 857111.3.1775_33.peg, WP_002276360.1, SMU94_RS07215, 857111.3.554_36.peg, 857111.3.1088_45.peg

Subsystem: Glycolysis/gluconeogenesis